A KEGG organism pathway
Organism: Burkholderia pseudomallei 1026b (Prokaryotes > Bacteria > Betaproteobacteria > Burkholderia)
Projected from a reference pathway through KEGG orthologs, so not all of it need apply to this organism.
Only part of this genome's gene assignments is listed here.

Reaction sequence 1 (genes listed for only part of it):
1) Pyruvate => (R)-2-Methylmalate. Reaction R07399.
2) (R)-2-Methylmalate <=> 2-Methylmaleate. (R)-2-Methylmalate <=> 2-Methylmaleate + H2O (R03896, EC 4.2.1.35). Catalysed by 3-isopropylmalate/(R)-2-methylmalate dehydratase large subunit: leuC (BP1026B_II1826); 3-isopropylmalate/(R)-2-methylmalate dehydratase small subunit: leuD (BP1026B_II1824).
3) 2-Methylmaleate <=> D-erythro-3-Methylmalate. 2-Methylmaleate + H2O <=> D-erythro-3-Methylmalate (R03898, EC 4.2.1.35). Catalysed by 3-isopropylmalate/(R)-2-methylmalate dehydratase large subunit: leuC; 3-isopropylmalate/(R)-2-methylmalate dehydratase small subunit: leuD.
4) D-erythro-3-Methylmalate <=> 2-Oxobutanoate. 2-Oxobutanoate + CO2 + NADH + H+ <=> D-erythro-3-Methylmalate + NAD+ (R00994, EC 1.1.1.85). Catalysed by 3-isopropylmalate dehydrogenase: leuB (BP1026B_II1823).

Further reactions:
- Pyruvate => Parapyruvate. Parapyruvate <=> 2 Pyruvate (R00008, EC 4.1.3.17). Catalysed by 4-hydroxy-4-methyl-2-oxoglutarate aldolase: BP1026B_II1941.
- Pyruvate => (S)-2-Acetolactate. (S)-2-Acetolactate + CO2 <=> 2 Pyruvate (R00226, EC 2.2.1.6). Catalysed by acetolactate synthase I/II/III large subunit: ilvI (BP1026B_I2360), ilvG (BP1026B_I3654), BP1026B_II0462, BP1026B_II0989, BP1026B_II2018; acetolactate synthase I/III small subunit: ilvH (BP1026B_I2359).
- Itaconate <=> Itaconyl-CoA. ATP + Itaconate + CoA <=> ADP + Orthophosphate + Itaconyl-CoA (R02404, EC 6.2.1.5). Catalysed by succinyl-CoA synthetase alpha subunit: sucD (BP1026B_I2770); succinyl-CoA synthetase beta subunit: sucC (BP1026B_I2771).
- Itaconyl-CoA <=> Itaconate. Succinyl-CoA + Itaconate <=> Succinate + Itaconyl-CoA (R02407, EC 2.8.3.-). Catalysed by itaconate CoA-transferase: cat2 (BP1026B_II1751).
- (3S)-Citramalyl-CoA <=> Pyruvate. (3S)-Citramalyl-CoA <=> Acetyl-CoA + Pyruvate (R00237, EC 4.1.3.25). Catalysed by (S)-citramalyl-CoA lyase: BP1026B_II1753.
- (3S)-Citramalyl-CoA <=> Itaconyl-CoA. (3S)-Citramalyl-CoA <=> Itaconyl-CoA + H2O (R02491, EC 4.2.1.56). Catalysed by itaconyl-CoA hydratase: BP1026B_II1752.

The pathway described above: C5-Branched dibasic acid metabolism - Burkholderia pseudomallei 1026b
KEGG pathway bpz00660
Class: Metabolism > Carbohydrate metabolism
